EMBL GEMs Actinomyces massiliensis 4401292: Exchange and demand reactions
Organism: Actinomyces massiliensis 4401292
157 reactions.

Boundary reactions, extracellular space, both ways: (S)-Propane-1,2-diol; D-Glucose; H2O; 1,4-alpha-D-glucan; H+; L-Leucine; 3 Hydroxyphenylacetic acid; L-alanine-D-glutamate-meso-2,6-diaminoheptanedioate; 4-Aminobenzoate; L-Alanine; 4-Hydroxy-L-threonine; Chloride; L-alanine-D-glutamate-meso-2,6-diaminoheptanedioate-D-alanine; Dextrin; L-Arabinose; L Arabinitol; Acetaldehyde; N-Acetyl-D-glucosamine; Acetate; Choline; Phosphate; Riboflavin; Ammonium; Adenine; L-Malate; D-Alanyl-D-alanine; L-Asparagine; D-Alanine; L-Glutamine; Glycine; L-Serine; Allantoin; Cys-Gly; Maltose; N-Acetyl-D-glucosamine(anhydrous)N-Acetylmuramic acid; D Arabinose; Fe3+; L-Lysine; Ornithine; L-Aspartate; Potassium; L-Proline; Beta-Alanine; Cellobiose; Methanol; Alpha Methyl D glucoside; Beta Methylglucoside; Butanesulfonate; Butyrate (n-C4:0); Benzoate; Calcium; Catechol; Cellulose (n=6 repeating units); Citrate; Magnesium; Mn2+; Co2+; Zinc; Succinate; Formate; CO2; L-Carnitine; Cu2+; O2; Cytidine; Diacetyl; Decanoate (n-C10:0); Dodecanoate (n-C12:0); 2-Dehydro-3-deoxy-D-gluconate; D-Lactate; Dimethyl sulfide; Dimethyl sulfoxide; D-Serine; Ethanolamine; Ethanol; H2; Fe2+; Enterochelin; Fe-enterobactin; Folate; D-Fructose; L-Fucose; Fumarate; Galactitol; D-Gluconate; D-Glucuronate 1-phosphate; D-Glucuronate; Beta-1,3/1,4-glucan (Barley, n=6, Glc beta1->3,4 Glc); Beta-1,3/1,4-glucan (Barley, n=4, Glc beta1->3,4 Glc); Glycerol 3-phosphate; Glycine betaine; Glycolate; Glycerol; Guanine; Hydrogen sulfide; 3-hydroxycinnamic acid; Protoheme; L-Histidine; 3-(3-hydroxy-phenyl)propionate; Hypoxanthine; Indole 3 acetaldehyde; L-Isoleucine; Myo-Inositol; Lactose; KDO(2)-lipid (A); L-Lactate; Laminaribiose; Maltoheptaose; D-Mannose; Two linked disacharide pentapeptide murein units (uncrosslinked, middle of chain); Two disacharide linked murein units, pentapeptide crosslinked tetrapeptide (A2pm->D-ala) (middle of chain); Two disacharide linked murein units, pentapeptide corsslinked tripeptide (A2pm->A2pm) (middle of chain); Three linked disacharide pentapeptide murein units (uncrosslinked, middle of chain); Three disacharide linked murein units (pentapeptide crosslinked tetrapeptide (A2pm->D-ala) tetrapeptide corsslinked tetrapeptide (A2pm->D-ala)) (middle of chain); L-Methionine; S-Methyl-L-methionine; Molybdate; Undecaprenyl-diphospho-N-acetylmuramoyl-(N-acetylglucosamine)-L-ala-D-glu-meso-2,6-diaminopimeloyl-D-ala-D-ala; Undecaprenyl diphosphate; Nitrous oxide; NMN; Nitrite; UMP; N Ribosylnicotinamide C11H15N2O5; Nitrate; Nitric oxide; Uridine; Undecaprenyl diphosphate galactose-rhamnose-mannose-abequose-acetyl; Octanoate (n-C8:0); Phenylacetic acid; Phthiocerol dimycocerosate A (Mtb); Propionate (n-C3:0); O-Phospho-L-serine; Pyruvate; Sulfate; L-Valine; Raffinose; D-Ribose; L-Rhamnose; Salmochelin-S4-Fe-III; Salmochelin-S4; D-Sorbitol; Sulfur; Sucrose; Thiamin; Thymidine; Toluene; Trehalose; Uracil; Xylotriose.
Boundary reactions, extracellular space, both ways: D-Xylose; Xylobiose.
Boundary reactions, cytosol, leaves the system: 5'-deoxyribose; 4-hydroxy-5-methyl-3(2H)-furanone; Lipoate (protein bound); Molybdate; Siroheme.